28037.232 (emmamglass/Bacterial_Pathogens_GENRE_Database): D-Alanine metabolism
Organism: Streptococcus mitis
3 reactions and 5 genes.
The model file names no subsystems; reactions are grouped by the subsystem or pathway that their identifiers have in BiGG, VMH, KEGG or MetaCyc, so a group may be only a fragment of its pathway.
Identifiers like smb:smi_0593 are KEGG genes, often of other species, which seem to stand in for this genome's matching genes.

- L-Alanine <-> D-Alanine in the cytosol. ALAR (EC 5.1.1.1), encoded by smb:smi_0593 or ckp:ckrop_1741.
- D-Alanine + (Ribitol phosphate)n + ATP <-> O-D-Alanyl-poly(ribitol phosphate) + PPi + AMP + H+ in the cytosol. D-Alanine:poly(ribitol phosphate) ligase (AMP-forming) (EC 6.1.1.13), encoded by spn:SP_2174 or std:SPPN_11120.
- ATP + 2 D-Alanine -> ADP + Phosphate + H+ + Ala-Ala in the cytosol. ALAALAr (EC 6.3.2.4), encoded by std:SPPN_08130.

Genes: spn:SP_2174, std:SPPN_11120, smb:smi_0593, ckp:ckrop_1741, std:SPPN_08130